AGORA2 Staphylococcus epidermidis AU12 03: O-glycan degradation
Organism: Staphylococcus epidermidis AU12 03
4 reactions and 1 gene.

reaction | equation | compartment | EC | gene rule | PMID
GD1BS: GD1b synthase | CMP-N-acetyl-beta-neuraminate(2-) + ganglioside GM1 <=> CMP + GD1b + H+ | cytosol | - | B440_RS09600 | -
GD2S: GD2 synthase | N-Acetyl-D-galactosaminyl-1,4-beta-N-acetylneuraminyl-2,3-alpha-D- galactosyl-1,4-beta-D-glucosylceramide + CMP-N-acetyl-beta-neuraminate(2-) <=> CMP + GD2 + H+ | cytosol | - | B440_RS09600 | -
GQ1S: GQ1 synthase | CMP-N-acetyl-beta-neuraminate(2-) + GT1a <=> CMP + GQ1 + H+ | cytosol | - | B440_RS09600 | -
GT1BS: GT1b synthase | CMP-N-acetyl-beta-neuraminate(2-) + N-acetylneuraminosyl-D-galactosyl-N-acetyl-D-galactosaminyl-(N-acetylneuraminosyl)-D-galactosyl-D-glucosylceramide dianion <=> CMP + GT1b + H+ | cytosol | - | B440_RS09600 | -